Vitamin B6 metabolism in Bacteroidetes oral taxon 274 str F0058
Subsystem of AGORA2 Bacteroidetes oral taxon 274 str F0058, a genome-scale metabolic model of Bacteroidetes oral taxon 274 str F0058, version 2.01. It holds 9 reactions and 6 genes.

- D-Erythrose 4-phosphate + Water + Nicotinamide adenine dinucleotide <-> 4-Phospho-D-erythronate + 2 proton + Nicotinamide adenine dinucleotide - reduced in the cytosol. Erythrose 4-phosphate dehydrogenase (EC 1.2.1.72), encoded by HMPREF0156_RS05665. MetaNetX MNXR1822.
- 4-Phospho-D-erythronate + Nicotinamide adenine dinucleotide <-> proton + Nicotinamide adenine dinucleotide - reduced + 2-Oxo-3-hydroxy-4-phosphobutanoate in the cytosol. Erythronate 4-phosphate (4per) dehydrogenase (EC 1.1.1.290), encoded by HMPREF0156_RS01415. MetaNetX MNXR4160.
- L-glutamate + 2-Oxo-3-hydroxy-4-phosphobutanoate <-> 2-Oxoglutarate + O-Phospho-4-hydroxy-L-threonine in the cytosol. O-Phospho-4-hydroxy-L-threonine:2-oxoglutarate aminotransferase (EC 2.6.1.52), encoded by HMPREF0156_RS07785. MetaNetX MNXR32039.
- 1-deoxy-D-xylulose 5-phosphate + Nicotinamide adenine dinucleotide + O-Phospho-4-hydroxy-L-threonine -> Carbon dioxide + 2 Water + proton + Nicotinamide adenine dinucleotide - reduced + Pyridoxine 5-phosphate + hydrogenphosphate in the cytosol. Pyridoxine 5-phosphate synthase (EC 2.6.99.2), no gene assigned.
- O2 + Pyridoxine 5-phosphate -> Hydrogen peroxide + Pyridoxal 5-phosphate in the cytosol. Pyridoxine 5-Phosphate Oxidase (EC 1.4.3.5), encoded by HMPREF0156_RS01940. MetaNetX MNXR4138.
- Nicotinamide adenine dinucleotide + Pyridoxine 5-phosphate -> proton + Nicotinamide adenine dinucleotide - reduced + Pyridoxal 5-phosphate in the cytosol. pyridoxine 5-phosphate oxidase (anaerboic (EC 1.4.3.5), no gene assigned.
- Nicotinamide adenine dinucleotide + O-Phospho-4-hydroxy-L-threonine <-> 2-Amino-3-oxo-4-phosphonooxybutyrate + proton + Nicotinamide adenine dinucleotide - reduced in the cytosol. NAD-dependent threonine 4-phosphate dehydrogenase (EC 1.1.1.262), encoded by HMPREF0156_RS04595. MetaNetX MNXR85368.
- 3-Amino-2-oxopropyl phosphate + 1-deoxy-D-xylulose 5-phosphate -> 2 Water + proton + Pyridoxine 5-phosphate + hydrogenphosphate in the cytosol. pyridoxine 5-phosphate synthase (EC 2.6.99.2), encoded by HMPREF0156_RS01260. MetaNetX MNXR8716.
- Water + O2 + Pyridoxamine 5-phosphate -> Hydrogen peroxide + Ammonium + Pyridoxal 5-phosphate in the cytosol. Pyridoxamine 5-Phosphate Oxidase (EC 1.4.3.5), encoded by HMPREF0156_RS01940. MetaNetX MNXR84084.